Oxidative Phosphorylation in Escherichia coli O16:H48 (genome 2605619.6)
Subsystem of BiGGr 2605619_6, a genome-scale metabolic model of Escherichia coli O16:H48 (genome 2605619.6). It holds 49 reactions and 91 genes.
The model file names no subsystems; reactions are grouped by the subsystem or pathway that their identifiers have in BiGG, VMH, KEGG or MetaCyc, so a group may be only a fragment of its pathway.

reaction | equation | compartment | EC | gene rule | PMID
G3PD5: glycerol-3-phosphate dehydrogenase (ubiquinone-8) | sn-glycerol 3-phosphate(2-) + ubiquinone-8 => glycerone phosphate(2-) + ubiquinol-8 | cytosol | - | (KBFNKLDD_01465 and KBFNKLDD_01466 and KBFNKLDD_01467) or KBFNKLDD_00289 | -
CRNBTCT: gamma-butyrobetainyl-CoA: carnitine CoA transferase | gamma-butyrobetainyl-CoA(3-) + (R)-carnitine <=> (R)-carnitinyl-CoA(3-) + 4-(trimethylammonio)butanoate | cytosol | 2.8.3.21 | KBFNKLDD_03720 | -
CRNCBCT: crotonobetainyl-CoA: carnitine CoA transferase | (R)-carnitine + (E)-4-(trimethylammonio)but-2-enoyl-CoA(3-) <=> (R)-carnitinyl-CoA(3-) + (E)-4-(trimethylammonio)but-2-enoate | cytosol | 2.8.3.21 | KBFNKLDD_03720 | -
CRNCDH: Carnityl-CoA dehydratse | (R)-carnitinyl-CoA(3-) <=> (E)-4-(trimethylammonio)but-2-enoyl-CoA(3-) + H2O | cytosol | 4.2.1.149 | KBFNKLDD_03722 | -
CRNCAR: carnitine-CoA racemase | (R)-carnitinyl-CoA(3-) <=> (S)-carnitinyl-CoA(3-) | cytosol | 5.1.1 | KBFNKLDD_03722 | -
CTBTCAL2: Crotonobetaine-CoA Ligase | ATP(4-) + coenzyme A(4-) + (E)-4-(trimethylammonio)but-2-enoate => ADP(3-) + (E)-4-(trimethylammonio)but-2-enoyl-CoA(3-) + phosphate | cytosol | - | KBFNKLDD_03721 | -
ATPS4rpp: ATP synthase (four protons for one ATP) (periplasm) | ADP(3-) [cytosol] + 4 hydron [periplasm] + phosphate [cytosol] <=> ATP(4-) [cytosol] + H2O [cytosol] + 3 hydron [cytosol] | several | 3.6.3.14 | (KBFNKLDD_04434 and KBFNKLDD_04442 and KBFNKLDD_04440 and KBFNKLDD_04438 and KBFNKLDD_04439 and KBFNKLDD_04441 and KBFNKLDD_04435 and KBFNKLDD_04437 and KBFNKLDD_04436) or (KBFNKLDD_04442 and KBFNKLDD_04440 and KBFNKLDD_04438 and KBFNKLDD_04439 and KBFNKLDD_04441 and KBFNKLDD_04435 and KBFNKLDD_04437 and KBFNKLDD_04436) | -
PPK2: polyphosphate kinase | ATP(4-) + diphosphate(3-) => ADP(3-) + triphosphate(4-) | cytosol | - | KBFNKLDD_01207 | -
PPK: polyphosphate kinase | ATP(4-) + phosphate => ADP(3-) + diphosphate(3-) | cytosol | - | KBFNKLDD_01207 | -
CRNDCAL2: D-Carnitine-CoA Ligase | ATP(4-) + coenzyme A(4-) + (S)-carnitine => ADP(3-) + (S)-carnitinyl-CoA(3-) + phosphate | cytosol | - | KBFNKLDD_03721 | -
CRNCAL2: Carnitine-CoA Ligase | ATP(4-) + coenzyme A(4-) + (R)-carnitine => ADP(3-) + (R)-carnitinyl-CoA(3-) + phosphate | cytosol | - | KBFNKLDD_03719 | -
NADH9: NADH dehydrogenase (demethylmenaquinone-8 & 0 protons) | 2-demethylmenaquinone-8 + hydron + NADH(2-) => 2-demethylmenaquinol-8 + NAD(1-) | cytosol | - | KBFNKLDD_02615 or KBFNKLDD_02717 or KBFNKLDD_03712 or KBFNKLDD_04460 | -
TMAOR2: Trimethylamine N-oxide reductase (demethylmenaquinol 8) | 2-demethylmenaquinol-8 + hydron + trimethylamine N-oxide => 2-demethylmenaquinone-8 + H2O + trimethylammonium | cytosol | - | KBFNKLDD_02827 and KBFNKLDD_02826 and KBFNKLDD_02828 | -
G3PD7: glycerol-3-phosphate dehydrogenase (demethylmenaquinone-8) | 2-demethylmenaquinone-8 + sn-glycerol 3-phosphate(2-) => 2-demethylmenaquinol-8 + glycerone phosphate(2-) | cytosol | 1.1.99.5 | KBFNKLDD_01465 and KBFNKLDD_01466 and KBFNKLDD_01467 | -
DMSOR2: Dimethyl sulfoxide reductase (Demethylmenaquinol 8) | 2-demethylmenaquinol-8 + dimethyl sulfoxide => 2-demethylmenaquinone-8 + dimethyl sulfide + H2O | cytosol | - | KBFNKLDD_02827 and KBFNKLDD_02826 and KBFNKLDD_02828 | -
NADPHQR4: NADPH Quinone Reductase (2-Demethylmenaquinone-8) | 2-demethylmenaquinone-8 + hydron + NADPH(4-) => 2-demethylmenaquinol-8 + NADP(3-) | cytosol | - | KBFNKLDD_00689 | -
TMAOR2pp: Trimethylamine N-oxide reductase (demethylmenaquinol 8) (periplasm) | 2-demethylmenaquinol-8 [cytosol] + hydron [periplasm] + trimethylamine N-oxide [periplasm] => 2-demethylmenaquinone-8 [cytosol] + H2O [periplasm] + trimethylammonium [periplasm] | several | - | (KBFNKLDD_02724 and KBFNKLDD_02725) or (KBFNKLDD_01835 and KBFNKLDD_01834) | -
HYD3pp: Hydrogenase (Demethylmenaquinone-8: 2 protons) (periplasm) | 2-demethylmenaquinone-8 [cytosol] + dihydrogen [cytosol] + 2 hydron [cytosol] => 2-demethylmenaquinol-8 [cytosol] + 2 hydron [periplasm] | several | 1.18.99.1 | (KBFNKLDD_02749 and KBFNKLDD_02748 and KBFNKLDD_02750) or (KBFNKLDD_00720 and KBFNKLDD_00717 and KBFNKLDD_00718 and KBFNKLDD_00719) | -
DMSOR2pp: Dimethyl sulfoxide reductase (Demethylmenaquinol 8) (periplasm) | 2-demethylmenaquinol-8 [cytosol] + dimethyl sulfoxide [periplasm] => 2-demethylmenaquinone-8 [cytosol] + dimethyl sulfide [periplasm] + H2O [periplasm] | several | - | KBFNKLDD_01835 and KBFNKLDD_01834 | -
NADH18pp: NADH dehydrogenase (demethylmenaquinone-8 & 3 protons) (periplasm) | 2-demethylmenaquinone-8 [cytosol] + 4 hydron [cytosol] + NADH(2-) [cytosol] => 2-demethylmenaquinol-8 [cytosol] + 3 hydron [periplasm] + NAD(1-) [cytosol] | several | 1.6.5.3 | KBFNKLDD_01427 and KBFNKLDD_01429 and KBFNKLDD_01422 and KBFNKLDD_01424 and KBFNKLDD_01428 and KBFNKLDD_01418 and KBFNKLDD_01430 and KBFNKLDD_01419 and KBFNKLDD_01423 and KBFNKLDD_01425 and KBFNKLDD_01420 and KBFNKLDD_01426 and KBFNKLDD_01421 | -
THD2pp: NAD(P) transhydrogenase (periplasm) | 2 hydron [periplasm] + NADH(2-) [cytosol] + NADP(3-) [cytosol] => 2 hydron [cytosol] + NAD(1-) [cytosol] + NADPH(4-) [cytosol] | several | 1.6.1.1 | KBFNKLDD_02113 and KBFNKLDD_02112 | -
NADH10: NADH dehydrogenase (menaquinone-8 & 0 protons) | hydron + menaquinone-8 + NADH(2-) => menaquinol-8 + NAD(1-) | cytosol | - | KBFNKLDD_02615 or KBFNKLDD_04460 or KBFNKLDD_03712 or KBFNKLDD_02717 | -
DMSOR1: Dimethyl sulfoxide reductase (Menaquinol 8) | dimethyl sulfoxide + menaquinol-8 => dimethyl sulfide + H2O + menaquinone-8 | cytosol | - | (KBFNKLDD_02126 and KBFNKLDD_02125 and KBFNKLDD_02127 and KBFNKLDD_02128) or (KBFNKLDD_02827 and KBFNKLDD_02826 and KBFNKLDD_02828) | -
G3PD6: glycerol-3-phosphate dehydrogenase (menaquinone-8) | sn-glycerol 3-phosphate(2-) + menaquinone-8 => glycerone phosphate(2-) + menaquinol-8 | cytosol | - | KBFNKLDD_01465 and KBFNKLDD_01466 and KBFNKLDD_01467 | -
TMAOR1: Trimethylamine N-oxide reductase (menaquinol 8) | hydron + menaquinol-8 + trimethylamine N-oxide => H2O + menaquinone-8 + trimethylammonium | cytosol | - | (KBFNKLDD_02827 and KBFNKLDD_02826 and KBFNKLDD_02828) or (KBFNKLDD_02126 and KBFNKLDD_02125 and KBFNKLDD_02127 and KBFNKLDD_02128) | -
HYD2pp: Hydrogenase (menaquinone8: 2 protons) (periplasm) | dihydrogen [cytosol] + 2 hydron [cytosol] + menaquinone-8 [cytosol] => 2 hydron [periplasm] + menaquinol-8 [cytosol] | several | - | (KBFNKLDD_02749 and KBFNKLDD_02748 and KBFNKLDD_02750) or (KBFNKLDD_00720 and KBFNKLDD_00717 and KBFNKLDD_00718 and KBFNKLDD_00719) | -
TMAOR1pp: Trimethylamine N-oxide reductase (menaquinol 8) (periplasm) | hydron [periplasm] + menaquinol-8 [cytosol] + trimethylamine N-oxide [periplasm] => H2O [periplasm] + menaquinone-8 [cytosol] + trimethylammonium [periplasm] | several | - | (KBFNKLDD_02724 and KBFNKLDD_02725) or (KBFNKLDD_01835 and KBFNKLDD_01834) | -
L_LACD3: L-Lactate dehydrogenase (menaquinone) | (S)-lactate + menaquinone-8 => menaquinol-8 + pyruvate | cytosol | 1.1.2.3 | KBFNKLDD_00101 | -
DMSOR1pp: Dimethyl sulfoxide reductase (Menaquinol 8) (periplasm) | dimethyl sulfoxide [periplasm] + menaquinol-8 [cytosol] => dimethyl sulfide [periplasm] + H2O [periplasm] + menaquinone-8 [cytosol] | several | - | KBFNKLDD_01835 and KBFNKLDD_01834 | -
NADPHQR3: NADPH Quinone Reductase (Menaquinone-8) | hydron + menaquinone-8 + NADPH(4-) => menaquinol-8 + NADP(3-) | cytosol | - | KBFNKLDD_00689 | -
CYTBD2pp: cytochrome oxidase bd (menaquinol-8: 2 protons) (periplasm) | 2 hydron [cytosol] + menaquinol-8 [cytosol] + 0.5 dioxygen [cytosol] => H2O [cytosol] + 2 hydron [periplasm] + menaquinone-8 [cytosol] | several | - | KBFNKLDD_02744 and KBFNKLDD_02743 | -
NADH17pp: NADH dehydrogenase (menaquinone-8 & 3 protons) (periplasm) | 4 hydron [cytosol] + menaquinone-8 [cytosol] + NADH(2-) [cytosol] => 3 hydron [periplasm] + menaquinol-8 [cytosol] + NAD(1-) [cytosol] | several | 1.6.5.3 | KBFNKLDD_01427 and KBFNKLDD_01429 and KBFNKLDD_01422 and KBFNKLDD_01424 and KBFNKLDD_01428 and KBFNKLDD_01418 and KBFNKLDD_01430 and KBFNKLDD_01419 and KBFNKLDD_01423 and KBFNKLDD_01425 and KBFNKLDD_01420 and KBFNKLDD_01426 and KBFNKLDD_01421 | -
QMO3: quinol monooxygenase (menaquinol 8) | menaquinol-8 + 2 dioxygen => 2 hydron + menaquinone-8 + 2 superoxide | cytosol | - | KBFNKLDD_00688 | -
NTRIR2x: nitrite Reductase (NADH) | 5 hydron + 3 NADH(2-) + nitrite => 2 H2O + 3 NAD(1-) + ammonium | cytosol | 1.7.1.15, 1.7.1.4 | KBFNKLDD_00347 and KBFNKLDD_00348 | -
NADTRHD: NAD transhydrogenase | NAD(1-) + NADPH(4-) => NADH(2-) + NADP(3-) | cytosol | 1.6.1.1, 1.6.1.2, 1.6.1.3 | KBFNKLDD_04212 | -
NADH5: NADH dehydrogenase (ubiquinone-8 ) | hydron + NADH(2-) + ubiquinone-8 => NAD(1-) + ubiquinol-8 | cytosol | - | KBFNKLDD_02615 or KBFNKLDD_03712 or KBFNKLDD_04460 or KBFNKLDD_02717 | -
NADH16pp: NADH dehydrogenase (ubiquinone-8 & 3 protons) (periplasm) | 4 hydron [cytosol] + NADH(2-) [cytosol] + ubiquinone-8 [cytosol] => 3 hydron [periplasm] + NAD(1-) [cytosol] + ubiquinol-8 [cytosol] | several | 1.6.5.3 | KBFNKLDD_00832 | -
CYTBDpp: cytochrome oxidase bd (ubiquinol-8: 2 protons) (periplasm) | 2 hydron [cytosol] + 0.5 dioxygen [cytosol] + ubiquinol-8 [cytosol] => H2O [cytosol] + 2 hydron [periplasm] + ubiquinone-8 [cytosol] | several | - | (KBFNKLDD_02744 and KBFNKLDD_02743) or (KBFNKLDD_03051 and KBFNKLDD_03052 and KBFNKLDD_03050) | -
NADPHQR2: NADPH Quinone Reductase (Ubiquinone-8) | hydron + NADPH(4-) + ubiquinone-8 => NADP(3-) + ubiquinol-8 | cytosol | - | KBFNKLDD_00689 | -
HYD1pp: hydrogenase (ubiquinone-8: 2 protons) (periplasm) | dihydrogen [cytosol] + 2 hydron [cytosol] + ubiquinone-8 [cytosol] => 2 hydron [periplasm] + ubiquinol-8 [cytosol] | several | - | (KBFNKLDD_02749 and KBFNKLDD_02748 and KBFNKLDD_02750) or (KBFNKLDD_00720 and KBFNKLDD_00717 and KBFNKLDD_00718 and KBFNKLDD_00719) or (KBFNKLDD_00991 and KBFNKLDD_00990 and KBFNKLDD_00989 and KBFNKLDD_00993 and KBFNKLDD_00992 and KBFNKLDD_00994) | -
CYTBO3_4pp: cytochrome oxidase bo3 (ubiquinol-8: 4 protons) (periplasm) | 4 hydron [cytosol] + 0.5 dioxygen [cytosol] + ubiquinol-8 [cytosol] => H2O [cytosol] + 4 hydron [periplasm] + ubiquinone-8 [cytosol] | several | - | KBFNKLDD_03356 and KBFNKLDD_03357 and KBFNKLDD_03359 and KBFNKLDD_03358 | -
FDH4pp: formate dehydrogenase (quinone-8) (periplasm) | formate [periplasm] + 2 hydron [cytosol] + ubiquinone-8 [cytosol] => CO2 [periplasm] + hydron [periplasm] + ubiquinol-8 [cytosol] | several | - | (KBFNKLDD_04281 and KBFNKLDD_04279 and KBFNKLDD_04282) or (KBFNKLDD_02244 and KBFNKLDD_02241 and KBFNKLDD_02242) | -
FDH5pp: Formate Dehydrogenase (menaquinone-8) (periplasm) | formate [periplasm] + 2 hydron [cytosol] + menaquinone-8 [cytosol] => CO2 [periplasm] + hydron [periplasm] + menaquinol-8 [cytosol] | several | - | (KBFNKLDD_02244 and KBFNKLDD_02241 and KBFNKLDD_02242) or (KBFNKLDD_04281 and KBFNKLDD_04279 and KBFNKLDD_04282) | -
POX: pyruvate oxidase | H2O + pyruvate + ubiquinone-8 => acetate + CO2 + ubiquinol-8 | cytosol | - | KBFNKLDD_02851 | -
GLCDpp: Glucose dehydrogenase (ubiquinone-8 as acceptor) (periplasm) | D-glucopyranose [periplasm] + H2O [periplasm] + ubiquinone-8 [cytosol] => D-gluconate [periplasm] + hydron [periplasm] + ubiquinol-8 [cytosol] | several | - | KBFNKLDD_03637 or KBFNKLDD_02885 | -
L_LACD2: L-Lactate dehydrogenase (ubiquinone) | (S)-lactate + ubiquinone-8 => pyruvate + ubiquinol-8 | cytosol | 1.1.2.3 | KBFNKLDD_00101 | -
LDH_D2: D-lactate dehydrogenase | (R)-lactate + ubiquinone-8 => pyruvate + ubiquinol-8 | cytosol | - | KBFNKLDD_01575 | -
QMO2: quinol monooxygenase (Ubiquinol-8) | 2 dioxygen + ubiquinol-8 => 2 hydron + 2 superoxide + ubiquinone-8 | cytosol | - | KBFNKLDD_00688 | -
SUCDi: succinate dehydrogenase (irreversible) | ubiquinone-8 + succinate(2-) => fumarate(2-) + ubiquinol-8 | cytosol | - | KBFNKLDD_03063 and KBFNKLDD_03062 and KBFNKLDD_03061 and KBFNKLDD_03060 | -